Methane metabolism in an organism or community that the file does not name
Subsystem of M_xanthus_V4_efflux_P_Yeast (BondonMickael/M_xanthus-E_coli-Predation), a genome-scale metabolic model of an organism or community that the file does not name. It holds 8 reactions and 9 genes.
The model file names no subsystems; reactions are grouped by the subsystem or pathway that their identifiers have in BiGG, VMH, KEGG or MetaCyc, so a group may be only a fragment of its pathway.

reaction | equation | compartment | EC | gene rule | PMID
Coenzyme B:coenzyme M:methanophenazine oxidoreductase | CoM-S-S-CoB + Dihydromethanophenazine + H+ <=> Methanophenazine + HTP + CoM | cytosol | 1.8.98.1 | MXAN_2671 | -
5,10-methylenetetrahydromethanopterin:glycine hydroxymethyltransferase | H4MPT + L-Serine <=> 5,10-Methylenetetrahydromethanopterin + Glycine + H2O | cytosol | 2.1.2.-, 2.1.2.1 | MXAN_4593 | -
ATP:D-fructose-6-phosphate 1-phosphotransferase | ATP + D-fructose-6-phosphate => ADP + D-fructose-1,6-bisphosphate + H+ | cytosol | 2.7.1.11 | MXAN_4016 and MXAN_2372 | -
D-Fructose-1,6-bisphosphate 1-phosphohydrolase | D-fructose-1,6-bisphosphate + H2O => D-fructose-6-phosphate + Phosphate | cytosol | 3.1.3.11 | MXAN_4455 or MXAN_6070 | -
D-fructose-1,6-bisphosphate D-glyceraldehyde-3-phosphate-lyase (glycerone-phosphate-forming) [c] | D-fructose-1,6-bisphosphate <=> Glycerone-phosphate + Glyceraldehyde3-phosphate | cytosol | 4.1.2.13 | MXAN_3743 | -
S-(hydroxymethyl)glutathione dehydrogenase | S-(Hydroxymethyl)glutathione + NAD <=> S-Formylglutathione + H+ + NADH | cytosol | 1.1.1.284, 1.-.-.- | MXAN_7094 | -
S-Formylglutathione hydrolase | S-Formylglutathione + H2O <=> Formate + GSH | cytosol | 3.1.2.12 | MXAN_7093 | -
S-(hydroxymethyl)glutathione synthase | Formaldehyde + GSH <=> S-(Hydroxymethyl)glutathione | cytosol | 4.4.1.22 | - | -

Genes: MXAN_4016, MXAN_2372, MXAN_7094, MXAN_4455, MXAN_6070, MXAN_3743, MXAN_2671, MXAN_7093, MXAN_4593